KBase model GCF_000513295.1: Fructose and mannose metabolism
Organism: Magnetospirillum gryphiswaldense MSR-1 v2
4 reactions and 5 genes.
The model file names no subsystems; reactions are grouped by the subsystem or pathway that their identifiers have in BiGG, VMH, KEGG or MetaCyc, so a group may be only a fragment of its pathway.

1. D-Fructose 1-phosphate D-glyceraldehyde-3-phosphate-lyase, EC 4.1.2.13
   D-fructose-1-phosphate <-> Glycerone-phosphate + D-Glyceraldehyde  (cytosol)
   Genes: MGMSR_RS20120

2. GDP-L-fucose:NADP+ 4-oxidoreductase (3,5-epimerizing), EC 1.1.1.271
   NADP + GDP-L-fucose <-> NADPH + H+ + GDP-4-dehydro-D-rhamnose  (cytosol)
   Genes: MGMSR_RS20305

3. D-Mannose 6-phosphate 1,6-phosphomutase, EC 5.4.2.8
   D-mannose-6-phosphate <-> D-Mannose1-phosphate  (cytosol)
   Genes: MGMSR_RS00430 and MGMSR_RS18080

4. GDP:D-mannose-1-phosphate guanylyltransferase, EC 2.7.7.22
   GDP + D-Mannose1-phosphate <-> Phosphate + GDP-mannose  (cytosol)
   Genes: MGMSR_RS16745

Genes: MGMSR_RS20120, MGMSR_RS16745, MGMSR_RS20305, MGMSR_RS00430, MGMSR_RS18080